output_orthofinder_from_LF82 (PaulineGHG/aucomana): inosine 5'-phosphate degradation
Organism: an organism or community that the file does not name
4 reactions and 7 genes.

1. Inosine-5'-monophosphate dehydrogenase (IMP-DEHYDROG-RXN)
   NAD+ + IMP + H2O <=> XMP + NADH + H+  (cytosol)
   Genes: EC042_2709

2. 5'-nucleotidase yfbR (XMPXAN-RXN)
   XMP + H2O => xanthosine + phosphate  (cytosol)
   Genes: (EC042_2532) or (EC042_4870)

3. Xanthosine phosphorylase (XANTHOSINEPHOSPHORY-RXN)
   xanthosine + phosphate => xanthine + α-D-ribose-1-phosphate  (cytosol)
   Genes: EC042_4881

4. Xanthine dehydrogenase (RXN0-901)
   xanthine + H2O + NAD+ <=> urate + NADH + H+  (cytosol)
   Genes: (EC042_3077) or (EC042_3079) or (EC042_3078)

Genes: EC042_2709, EC042_3077, EC042_3079, EC042_3078, EC042_4881, EC042_2532, EC042_4870